SRR9219960.asm1 (Gibbons-Lab/2021_microbiome_course_data): Redox Metabolism
Organism: an organism or community that the file does not name
4 reactions and 5 genes.
The model file names no subsystems; reactions are grouped by the subsystem or pathway that their identifiers have in BiGG, VMH, KEGG or MetaCyc, so a group may be only a fragment of its pathway.

1. Aldehyde dehydrogenase  formaldehyde  NAD, EC 1.2.1.46
   Formaldehyde + H2O + NAD+ => Formate + 2 H+ + NADH  (cytosol)
   Genes: k141_185_20 or k141_24_18
   Rhea 16425, 16426; KEGG R00604; MetaNetX MNXR95732

2. CYTBD2
   2 H+ [cytosol] + Menaquinol 8 [cytosol] + 0.5 O2 [cytosol] => H2O [cytosol] + 2 H+ [extracellular space] + Menaquinone 8 [cytosol]
   Genes: k141_111_16
   MetaNetX MNXR97032

3. CMCBTFL
   Carboxymycobactin T (R=8 carbon, final carbon is carboxyl group) [cytosol] + Iron (Fe3+) [extracellular space] => Iron(III) chelated carboxymycobactin T (R=8 carbon, final carbon is carboxyl group) [cytosol]
   Genes: k141_18_13 and k141_195_10
   MetaNetX MNXR96798

4. CMCBTFU
   Iron(III) chelated carboxymycobactin T (R=8 carbon, final carbon is carboxyl group) => Carboxymycobactin T (R=8 carbon, final carbon is carboxyl group) + Iron (Fe3+) + H+  (cytosol)
   Genes: k141_18_13 and k141_195_10
   MetaNetX MNXR96799